A KEGG organism pathway
Organism: Histophilus somni 129PT (Prokaryotes > Bacteria > other Gammaproteobacteria > Histophilus)
The steps and any description are KEGG's general ones. This genome's genes are matched to them by orthology.

Reaction sequence 1
Step 1: Pyruvate => (S)-2-Acetolactate. (S)-2-Acetolactate + CO2 <=> 2 Pyruvate (R00226, EC 2.2.1.6). Catalysed by acetolactate synthase I/II/III large subunit: ilvG (HS_0147); acetolactate synthase II small subunit: ilvM (HS_0148).
Step 2: (S)-2-Acetolactate <=> 3-Hydroxy-3-methyl-2-oxobutanoic acid (R05071, EC 1.1.1.86). Catalysed by ketol-acid reductoisomerase: ilvC (HS_1671).
Step 3: 3-Hydroxy-3-methyl-2-oxobutanoic acid => (R)-2,3-Dihydroxy-3-methylbutanoate. (R)-2,3-Dihydroxy-3-methylbutanoate + NADP+ <=> 3-Hydroxy-3-methyl-2-oxobutanoic acid + NADPH + H+ (R04440, EC 1.1.1.86). Catalysed by ketol-acid reductoisomerase: ilvC.
Alternative to steps 2-3: (S)-2-Acetolactate => (R)-2,3-Dihydroxy-3-methylbutanoate. (R)-2,3-Dihydroxy-3-methylbutanoate + NADP+ <=> (S)-2-Acetolactate + NADPH + H+ (R04439, EC 1.1.1.86). Catalysed by ketol-acid reductoisomerase: ilvC.
Step 4: (R)-2,3-Dihydroxy-3-methylbutanoate => 3-Methyl-2-oxobutanoic acid. (R)-2,3-Dihydroxy-3-methylbutanoate <=> 3-Methyl-2-oxobutanoic acid + H2O (R04441, EC 4.2.1.9). Catalysed by dihydroxy-acid dehydratase: ilvD (HS_0342).
Step 5: 3-Methyl-2-oxobutanoic acid <=> L-Valine. L-Valine + 2-Oxoglutarate <=> 3-Methyl-2-oxobutanoic acid + L-Glutamate (R01214, EC 2.6.1.42). Catalysed by branched-chain amino acid aminotransferase: ilvE (HS_0494).
Step 6: New starting compound: 2-Oxobutanoate => (S)-2-Aceto-2-hydroxybutanoate. Pyruvate + 2-Oxobutanoate <=> (S)-2-Aceto-2-hydroxybutanoate + CO2 (R08648, EC 2.2.1.6). Catalysed by acetolactate synthase I/II/III large subunit: ilvG; acetolactate synthase II small subunit: ilvM.
Step 7: (S)-2-Aceto-2-hydroxybutanoate <=> (R)-3-Hydroxy-3-methyl-2-oxopentanoate (R05069, EC 1.1.1.86). Catalysed by ketol-acid reductoisomerase: ilvC.
Step 8: (R)-3-Hydroxy-3-methyl-2-oxopentanoate => (R)-2,3-Dihydroxy-3-methylpentanoate. (R)-2,3-Dihydroxy-3-methylpentanoate + NADP+ <=> (R)-3-Hydroxy-3-methyl-2-oxopentanoate + NADPH + H+ (R05068, EC 1.1.1.86). Catalysed by ketol-acid reductoisomerase: ilvC.
Step 9: (R)-2,3-Dihydroxy-3-methylpentanoate => (S)-3-Methyl-2-oxopentanoic acid. (R)-2,3-Dihydroxy-3-methylpentanoate <=> (S)-3-Methyl-2-oxopentanoic acid + H2O (R05070, EC 4.2.1.9). Catalysed by dihydroxy-acid dehydratase: ilvD.
Step 10: (S)-3-Methyl-2-oxopentanoic acid <=> L-Isoleucine. L-Isoleucine + 2-Oxoglutarate <=> (S)-3-Methyl-2-oxopentanoic acid + L-Glutamate (R02199, EC 2.6.1.42). Catalysed by branched-chain amino acid aminotransferase: ilvE.

Reaction sequence 2
Step 1: Oxaloacetate + Acetyl-CoA => Citrate. Citrate + CoA <=> Acetyl-CoA + H2O + Oxaloacetate (R00351, EC 2.3.3.1). Catalysed by citrate synthase: gltA (HS_0960).
Step 2: Citrate => Isocitrate. Citrate <=> cis-Aconitate + H2O (R01325, EC 4.2.1.3). Catalysed by aconitate hydratase 2 / 2-methylisocitrate dehydratase: acnB (HS_1270). Then: Isocitrate <=> cis-Aconitate + H2O (R01900, EC 4.2.1.3). Catalysed by aconitate hydratase 2 / 2-methylisocitrate dehydratase: acnB. Alternatively: Citrate <=> Isocitrate (R01324, EC 4.2.1.3). Catalysed by aconitate hydratase 2 / 2-methylisocitrate dehydratase: acnB.
Step 3: Isocitrate => 2-Oxoglutarate. Isocitrate + NADP+ <=> Oxalosuccinate + NADPH + H+ (R01899, EC 1.1.1.42). Catalysed by isocitrate dehydrogenase: icd (HS_1641). Then: Oxalosuccinate <=> 2-Oxoglutarate + CO2 (R00268, EC 1.1.1.42). Catalysed by isocitrate dehydrogenase: icd. Alternatively: Isocitrate + NADP+ <=> 2-Oxoglutarate + CO2 + NADPH + H+ (R00267, EC 1.1.1.42). Catalysed by isocitrate dehydrogenase: icd.

Reaction sequence 3
Step 1: 3-Methyl-2-oxobutanoic acid + Acetyl-CoA => alpha-Isopropylmalate. alpha-Isopropylmalate + CoA <=> Acetyl-CoA + 3-Methyl-2-oxobutanoic acid + H2O (R01213, EC 2.3.3.13). Catalysed by 2-isopropylmalate synthase: leuA (HS_0392).
Step 2: alpha-Isopropylmalate => (2R,3S)-3-Isopropylmalate. alpha-Isopropylmalate <=> 2-Isopropylmaleate + H2O (R03968, EC 4.2.1.33). Catalysed by 3-isopropylmalate/(R)-2-methylmalate dehydratase large subunit: leuC (HS_0390); 3-isopropylmalate/(R)-2-methylmalate dehydratase small subunit: leuD (HS_0389). Then: (2R,3S)-3-Isopropylmalate <=> 2-Isopropylmaleate + H2O (R04001, EC 4.2.1.33). Catalysed by 3-isopropylmalate/(R)-2-methylmalate dehydratase large subunit: leuC; 3-isopropylmalate/(R)-2-methylmalate dehydratase small subunit: leuD.
Step 3: (2R,3S)-3-Isopropylmalate => 4-Methyl-2-oxopentanoate. (2R,3S)-3-Isopropylmalate + NAD+ <=> (2S)-2-Isopropyl-3-oxosuccinate + NADH + H+ (R04426, EC 1.1.1.85). Catalysed by 3-isopropylmalate dehydrogenase: leuB (HS_0391). Then: 4-Methyl-2-oxopentanoate + CO2 <=> (2S)-2-Isopropyl-3-oxosuccinate (R01652). Non-enzymatic.

Reaction sequence 4 (genes listed for only part of it)
Step 1: Pyruvate => (R)-2-Methylmalate. Reaction R07399. No gene is listed for this step.
Step 2: (R)-2-Methylmalate => 2-Methylmaleate. (R)-2-Methylmalate <=> 2-Methylmaleate + H2O (R03896, EC 4.2.1.35). Catalysed by 3-isopropylmalate/(R)-2-methylmalate dehydratase large subunit: leuC; 3-isopropylmalate/(R)-2-methylmalate dehydratase small subunit: leuD.
Step 3: 2-Methylmaleate => D-erythro-3-Methylmalate. 2-Methylmaleate + H2O <=> D-erythro-3-Methylmalate (R03898, EC 4.2.1.35). Catalysed by 3-isopropylmalate/(R)-2-methylmalate dehydratase large subunit: leuC; 3-isopropylmalate/(R)-2-methylmalate dehydratase small subunit: leuD.
Step 4: D-erythro-3-Methylmalate => 2-Oxobutanoate. 2-Oxobutanoate + CO2 + NADH + H+ <=> D-erythro-3-Methylmalate + NAD+ (R00994, EC 1.1.1.85). Catalysed by 3-isopropylmalate dehydrogenase: leuB.

Further reactions
4-Phospho-L-aspartate => L-Aspartate 4-semialdehyde. L-Aspartate 4-semialdehyde + Orthophosphate + NADP+ <=> 4-Phospho-L-aspartate + NADPH + H+ (R02291, EC 1.2.1.11). Catalysed by aspartate-semialdehyde dehydrogenase: asd (HS_1552).
L-Aspartate 4-semialdehyde => L-2,4-Diaminobutanoate. L-Glutamate + L-Aspartate 4-semialdehyde <=> 2-Oxoglutarate + L-2,4-Diaminobutanoate (R06977, EC 2.6.1.76). Catalysed by diaminobutyrate-2-oxoglutarate transaminase: dat (HS_0926).
2-Oxoglutarate <=> L-Glutamate. L-Alanine + 2-Oxoglutarate <=> Pyruvate + L-Glutamate (R00258, EC 2.6.1.2). Catalysed by alanine-synthesizing transaminase: HS_0619.
Links 2-Oxoglutarate + L-Phenylalanine and L-Glutamate + Phenylpyruvate. L-Phenylalanine + 2-Oxoglutarate <=> Phenylpyruvate + L-Glutamate (R00694, EC 2.6.1.1). Catalysed by aspartate aminotransferase: aspC (HS_0838).
Links 2-Oxoglutarate + L-Tyrosine and L-Glutamate + 3-(4-Hydroxyphenyl)pyruvate. L-Tyrosine + 2-Oxoglutarate <=> 3-(4-Hydroxyphenyl)pyruvate + L-Glutamate (R00734, EC 2.6.1.1). Catalysed by aspartate aminotransferase: aspC.
2-Oxoglutarate => Succinyl-CoA. 2-Oxoglutarate + CoA + NAD+ <=> Succinyl-CoA + CO2 + NADH + H+ (R08549, EC 1.2.1.105). Catalysed by 2-oxoglutarate dehydrogenase E1 component: sucA (HS_0959); dihydrolipoyl dehydrogenase: lpdA (HS_1093); 2-oxoglutarate dehydrogenase E2 component (dihydrolipoamide succinyltransferase): sucB (HS_0958).
2-Oxoadipate => Glutaryl-CoA. 2-Oxoadipate + CoA + NAD+ <=> Glutaryl-CoA + CO2 + NADH + H+ (R01933, EC 1.2.1.-). Catalysed by dihydrolipoyl dehydrogenase: lpdA; 2-oxoglutarate dehydrogenase E2 component (dihydrolipoamide succinyltransferase): sucB.
Pyruvate => Acetyl-CoA. Pyruvate + CoA + NAD+ <=> Acetyl-CoA + CO2 + NADH + H+ (R00209, EC 1.2.1.104). Catalysed by pyruvate dehydrogenase E1 component: aceE (HS_1095); dihydrolipoyl dehydrogenase: lpdA; pyruvate dehydrogenase E2 component (dihydrolipoyllysine-residue acetyltransferase): aceF (HS_1094).
3-Methyl-2-oxobutanoic acid => 2-Methylpropanoyl-CoA. 3-Methyl-2-oxobutanoic acid + CoA + NAD+ <=> 2-Methylpropanoyl-CoA + CO2 + NADH + H+ (R01210, EC 1.2.1.25). Catalysed by dihydrolipoyl dehydrogenase: lpdA.
2-Oxobutanoate <=> (S)-2-Aminobutanoate. (S)-2-Aminobutanoate + 2-Oxoglutarate <=> 2-Oxobutanoate + L-Glutamate (R10991, EC 2.6.1.42). Catalysed by branched-chain amino acid aminotransferase: ilvE.
(S)-3-Methyl-2-oxopentanoic acid => (S)-2-Methylbutanoyl-CoA. (S)-3-Methyl-2-oxopentanoic acid + CoA + NAD+ <=> (S)-2-Methylbutanoyl-CoA + CO2 + NADH + H+ (R03171, EC 1.2.1.25). Catalysed by dihydrolipoyl dehydrogenase: lpdA.
Oxaloacetate <=> L-Aspartate. L-Aspartate + 2-Oxoglutarate <=> Oxaloacetate + L-Glutamate (R00355, EC 2.6.1.1). Catalysed by aspartate aminotransferase: aspC.
alpha-Isopropylmalate => (2R,3S)-3-Isopropylmalate. (2R,3S)-3-Isopropylmalate <=> alpha-Isopropylmalate (R10170, EC 4.2.1.33). Catalysed by 3-isopropylmalate/(R)-2-methylmalate dehydratase large subunit: leuC; 3-isopropylmalate/(R)-2-methylmalate dehydratase small subunit: leuD.
(2R,3S)-3-Isopropylmalate => 4-Methyl-2-oxopentanoate. (2R,3S)-3-Isopropylmalate + NAD+ <=> 4-Methyl-2-oxopentanoate + CO2 + NADH + H+ (R10052, EC 1.1.1.85). Catalysed by 3-isopropylmalate dehydrogenase: leuB.
4-Methyl-2-oxopentanoate <=> L-Leucine. L-Leucine + 2-Oxoglutarate <=> 4-Methyl-2-oxopentanoate + L-Glutamate (R01090, EC 2.6.1.42). Catalysed by branched-chain amino acid aminotransferase: ilvE.
4-Methyl-2-oxopentanoate => 3-Methylbutanoyl-CoA. 4-Methyl-2-oxopentanoate + CoA + NAD+ <=> 3-Methylbutanoyl-CoA + CO2 + NADH + H+ (R01651, EC 1.2.1.25). Catalysed by dihydrolipoyl dehydrogenase: lpdA.
2-(2'-Methylthio)ethylmalic acid <=> 3-(2'-Methylthio)ethylmalic acid (R08620, EC 4.2.1.170). Catalysed by 3-isopropylmalate/(R)-2-methylmalate dehydratase large subunit: leuC.
Links 2-Oxo-5-methylthiopentanoic acid and Homomethionine. 2-Oxo-5-methylthiopentanoic acid + L-Amino acid <=> Homomethionine + 2-Oxo acid (R08622, EC 2.6.1.-). Catalysed by branched-chain amino acid aminotransferase: ilvE.
2-(3'-Methylthio)propylmalic acid <=> 3-(3'-Methylthio)propylmalic acid (R08624, EC 4.2.1.170). Catalysed by 3-isopropylmalate/(R)-2-methylmalate dehydratase large subunit: leuC.
Links 2-Oxo-6-methylthiohexanoic acid and Dihomomethionine. 2-Oxo-6-methylthiohexanoic acid + L-Amino acid <=> Dihomomethionine + 2-Oxo acid (R08626, EC 2.6.1.-). Catalysed by branched-chain amino acid aminotransferase: ilvE.
2-(4'-Methylthio)butylmalic acid <=> 3-(4'-Methylthio)butylmalic acid (R08628, EC 4.2.1.170). Catalysed by 3-isopropylmalate/(R)-2-methylmalate dehydratase large subunit: leuC.
2-(5'-Methylthio)pentylmalic acid <=> 3-(5'-Methylthio)pentylmalic acid (R08634, EC 4.2.1.170). Catalysed by 3-isopropylmalate/(R)-2-methylmalate dehydratase large subunit: leuC.
2-(6'-Methylthio)hexylmalic acid <=> 3-(6'-Methylthio)hexylmalic acid (R08641, EC 4.2.1.170). Catalysed by 3-isopropylmalate/(R)-2-methylmalate dehydratase large subunit: leuC.
2-(7'-Methylthio)heptylmalic acid <=> 3-(7'-Methylthio)heptylmalic acid (R08645, EC 4.2.1.170). Catalysed by 3-isopropylmalate/(R)-2-methylmalate dehydratase large subunit: leuC.

Name of this pathway: 2-Oxocarboxylic acid metabolism - Histophilus somni 129PT
KEGG pathway hso01210
Class: Pathway map

2-Oxocarboxylic acids, also called 2-oxo acids and alpha-keto acids, are the most elementary set of metabolites that includes pyruvate (2-oxopropanoate), 2-oxobutanoate, oxaloacetate (2-oxosuccinate) and 2-oxoglutarate. This diagram illustrates the architecture of chain extension and modification reaction modules for 2-oxocarboxylic acids. The chain extension module RM001 is a tricarboxylic pathway where acetyl-CoA derived carbon is used to extend the chain length by one. The chain modification modules RM002 (including RM032) and RM033, together with a reductive amination step (RC00006 or RC00036), generate basic and branched-chain amino acids, respectively. The modification module RM030 is used in the biosynthesis of glucosinolates, a class of plant secondary metabolites, for conversion to oxime followed by addition of thio-glucose moiety. Furthermore, the chain extension from 2-oxoadipate to 2-oxosuberate is followed by coenzyme B biosynthesis in methonogenic archaea.

Modules complete in this genome
Valine/isoleucine biosynthesis, pyruvate => valine / 2-oxobutanoate => isoleucine (M00019)
Citrate cycle, first carbon oxidation, oxaloacetate => 2-oxoglutarate (M00010)
Citrate cycle, second carbon oxidation, 2-oxoglutarate => oxaloacetate (M00011)
Leucine biosynthesis, 2-oxoisovalerate => 2-oxoisocaproate (M00432)
Pyruvate oxidation, pyruvate => acetyl-CoA (M00307)
